Bile acid metabolism in Streptococcus agalactiae GB00219
Subsystem of AGORA2 Streptococcus agalactiae GB00219, a genome-scale metabolic model of Streptococcus agalactiae GB00219, version 2.01. It holds 3 reactions and 6 genes.

reaction | equation | compartment | EC | gene rule | PMID
GDCABSHe: Glycodeoxycholate hydrolysis by bile salt hydrolase (EC 3.5.1.24) | Glycodeoxycholic Acid + H2O -> deoxycholic acid + Glycine + H+ | extracellular space | - | WP_000842266.1 or SAG0317_RS18970 or WP_001254339.1 or QOR44_RS00735 or WP_001001966.1 | -
HC01459OR: rxn03289 | 3alpha,7alpha,12alpha,24-Tetrahydroxy-5beta-cholestanoyl-CoA + NAD+ <-> 3alpha,7alpha,12alpha-trihydroxy-24-oxo-5beta-cholestan-26-oyl-CoA(4-) + H+ + NADH | cytosol | - | SAG0317_RS14280 | -
TDCABSHe: Taurodeoxycholate hydrolysis by bile salt hydrolase (EC 3.5.1.24) | H2O + Taurodeoxycholic acid -> deoxycholic acid + Taurine | extracellular space | - | WP_001001966.1 or QOR44_RS00735 or SAG0317_RS18970 or WP_001254339.1 or WP_000842266.1 | -

Genes: WP_000842266.1, SAG0317_RS18970, WP_001254339.1, QOR44_RS00735, WP_001001966.1, SAG0317_RS14280